Pathway: Folate biosynthesis - Burkholderia mallei 2000031063
KEGG pathway bmai00790
Organism: Burkholderia mallei 2000031063 (Prokaryotes > Bacteria > Betaproteobacteria > Burkholderia)
Genes are placed on KEGG's reference pathway by orthology. The organism may not use every step.
Class: Metabolism > Metabolism of cofactors and vitamins

[Tetrahydrofolate biosynthesis, GTP => THF (module M00126, complete in this genome)]
(1) GTP => Formamidopyrimidine nucleoside triphosphate. GTP + H2O <=> Formamidopyrimidine nucleoside triphosphate (R00428, EC 3.5.4.16). Catalysed by GTP cyclohydrolase IA: DM57_05225, DM57_11245, DM57_11960; GTP cyclohydrolase IB: DM57_13815.
(2) Formamidopyrimidine nucleoside triphosphate => 2,5-Diaminopyrimidine nucleoside triphosphate. Formamidopyrimidine nucleoside triphosphate + H2O <=> 2,5-Diaminopyrimidine nucleoside triphosphate + Formate (R05046, EC 3.5.4.16). Catalysed by GTP cyclohydrolase IA: DM57_05225, DM57_11245, DM57_11960; GTP cyclohydrolase IB: DM57_13815.
(3) 2,5-Diaminopyrimidine nucleoside triphosphate <=> 2,5-Diamino-6-(5'-triphosphoryl-3',4'-trihydroxy-2'-oxopentyl)-amino-4-oxopyrimidine (R05048, EC 3.5.4.16). Catalysed by GTP cyclohydrolase IA: DM57_05225, DM57_11245, DM57_11960; GTP cyclohydrolase IB: DM57_13815.
(4) 2,5-Diamino-6-(5'-triphosphoryl-3',4'-trihydroxy-2'-oxopentyl)-amino-4-oxopyrimidine => 7,8-Dihydroneopterin 3'-triphosphate. 7,8-Dihydroneopterin 3'-triphosphate + H2O <=> 2,5-Diamino-6-(5'-triphosphoryl-3',4'-trihydroxy-2'-oxopentyl)-amino-4-oxopyrimidine (R04639, EC 3.5.4.16). Catalysed by GTP cyclohydrolase IA: DM57_05225, DM57_11245, DM57_11960; GTP cyclohydrolase IB: DM57_13815.
(5) 7,8-Dihydroneopterin 3'-triphosphate => Dihydroneopterin phosphate. 7,8-Dihydroneopterin 3'-triphosphate + H2O <=> Dihydroneopterin phosphate + Diphosphate (R04638, EC 3.6.1.67). Catalysed by dihydroneopterin triphosphate diphosphatase: DM57_2230.
(6) Dihydroneopterin phosphate => 7,8-Dihydroneopterin. Reaction R04621. No gene is listed for this step.
- Alternative to steps 5-6: 7,8-Dihydroneopterin 3'-triphosphate => 7,8-Dihydroneopterin. 7,8-Dihydroneopterin 3'-triphosphate + 3 H2O <=> 7,8-Dihydroneopterin + 3 Orthophosphate (R04620, EC 3.1.3.1). Catalysed by alkaline phosphatase: DM57_2125, DM57_2126.
(7) 7,8-Dihydroneopterin => 6-(Hydroxymethyl)-7,8-dihydropterin. 7,8-Dihydroneopterin <=> Glycolaldehyde + 6-(Hydroxymethyl)-7,8-dihydropterin (R03504, EC 4.1.2.25). Catalysed by 7,8-dihydroneopterin aldolase/epimerase/oxygenase: DM57_08820, DM57_2142.
(8) 6-(Hydroxymethyl)-7,8-dihydropterin => 6-Hydroxymethyl-7,8-dihydropterin diphosphate. ATP + 6-(Hydroxymethyl)-7,8-dihydropterin <=> AMP + 6-Hydroxymethyl-7,8-dihydropterin diphosphate (R03503, EC 2.7.6.3). Catalysed by 2-amino-4-hydroxy-6-hydroxymethyldihydropteridine diphosphokinase: DM57_1098.
(9) From the product of step 7: 6-(Hydroxymethyl)-7,8-dihydropterin => Dihydropteroate. 6-(Hydroxymethyl)-7,8-dihydropterin + 4-Aminobenzoate <=> Dihydropteroate + H2O (R03066, EC 2.5.1.15). Catalysed by dihydropteroate synthase: DM57_2846.
(10) From the product of step 8: 6-Hydroxymethyl-7,8-dihydropterin diphosphate => Dihydropteroate. 6-Hydroxymethyl-7,8-dihydropterin diphosphate + 4-Aminobenzoate <=> Diphosphate + Dihydropteroate (R03067, EC 2.5.1.15). Catalysed by dihydropteroate synthase: DM57_2846.
(11) Dihydropteroate => Dihydrofolate. ATP + Dihydropteroate + L-Glutamate <=> ADP + Orthophosphate + Dihydrofolate (R02237, EC 6.3.2.12, 6.3.2.17). Catalysed by dihydrofolate synthase / folylpolyglutamate synthase: DM57_07400.
(12) Dihydrofolate <=> Tetrahydrofolate. Tetrahydrofolate + NAD+ <=> Dihydrofolate + NADH + H+ (R00936, EC 1.5.1.3). Catalysed by dihydrofolate reductase: DM57_2413. Alternatively: Tetrahydrofolate + NADP+ <=> Dihydrofolate + NADPH + H+ (R00939, EC 1.5.1.3). Catalysed by dihydrofolate reductase: DM57_2413.

[PreQ1 biosynthesis, GTP => 7-Aminomethyl-7-deazaguanine (module M00988, complete in this genome)]
(1) GTP => Formamidopyrimidine nucleoside triphosphate. Reaction R00428 (DM57_05225, DM57_11245, DM57_11960, DM57_13815), as in step 1 of module M00126.
(2) Formamidopyrimidine nucleoside triphosphate => 2,5-Diaminopyrimidine nucleoside triphosphate. Reaction R05046 (DM57_05225, DM57_11245, DM57_11960, DM57_13815), as in step 2 of module M00126.
(3) 2,5-Diaminopyrimidine nucleoside triphosphate => 2,5-Diamino-6-(5'-triphosphoryl-3',4'-trihydroxy-2'-oxopentyl)-amino-4-oxopyrimidine. Reaction R05048 (DM57_05225, DM57_11245, DM57_11960, DM57_13815), as in step 3 of module M00126.
(4) 2,5-Diamino-6-(5'-triphosphoryl-3',4'-trihydroxy-2'-oxopentyl)-amino-4-oxopyrimidine => 7,8-Dihydroneopterin 3'-triphosphate. Reaction R04639 (DM57_05225, DM57_11245, DM57_11960, DM57_13815), as in step 4 of module M00126.
(5) 7,8-Dihydroneopterin 3'-triphosphate => 6-Carboxy-5,6,7,8-tetrahydropterin. 7,8-Dihydroneopterin 3'-triphosphate + H2O <=> 6-Carboxy-5,6,7,8-tetrahydropterin + Acetaldehyde + Triphosphate (R09959, EC 4.1.2.50). Catalysed by 6-pyruvoyltetrahydropterin/6-carboxytetrahydropterin synthase: DM57_2055.
(6) 6-Carboxy-5,6,7,8-tetrahydropterin => 7-Carboxy-7-carbaguanine. 6-Carboxy-5,6,7,8-tetrahydropterin <=> 7-Carboxy-7-carbaguanine + Ammonia (R10002, EC 4.3.99.3). Catalysed by 7-carboxy-7-deazaguanine synthase: DM57_2054.
(7) 7-Carboxy-7-carbaguanine => 7-Cyano-7-carbaguanine. 2 ATP + Ammonia + 7-Carboxy-7-carbaguanine <=> 2 AMP + 2 Diphosphate + 7-Cyano-7-carbaguanine (R09978, EC 6.3.4.20). Catalysed by 7-cyano-7-deazaguanine synthase: DM57_2053.
(8) 7-Cyano-7-carbaguanine => 7-Aminomethyl-7-carbaguanine. 7-Aminomethyl-7-carbaguanine + 2 NADP+ <=> 7-Cyano-7-carbaguanine + 2 NADPH + 2 H+ (R07605, EC 1.7.1.13). Catalysed by 7-cyano-7-deazaguanine reductase: DM57_2216.

[Molybdenum cofactor biosynthesis, GTP => molybdenum cofactor (module M00880, complete in this genome)]
(1) GTP => (8S)-3',8-Cyclo-7,8-dihydroguanosine 5'-triphosphate. GTP + S-Adenosyl-L-methionine + Reduced acceptor <=> (8S)-3',8-Cyclo-7,8-dihydroguanosine 5'-triphosphate + 5'-Deoxyadenosine + L-Methionine + Acceptor (R09394, EC 4.1.99.22). Catalysed by GTP 3',8-cyclase: DM57_2538.
(2) (8S)-3',8-Cyclo-7,8-dihydroguanosine 5'-triphosphate => Precursor Z. (8S)-3',8-Cyclo-7,8-dihydroguanosine 5'-triphosphate + H2O <=> Precursor Z + Diphosphate (R11372, EC 4.6.1.17). Catalysed by cyclic pyranopterin monophosphate synthase: moaC (DM57_2312).
(3) Precursor Z => Molybdopterin. Precursor Z + 2 Thiocarboxy-[sulfur-carrier protein] <=> Molybdopterin + 2 Sulfur-carrier protein (R09395, EC 2.8.1.12). Catalysed by molybdopterin synthase catalytic subunit: DM57_3033.
(4) Molybdopterin => Adenylated molybdopterin. ATP + Molybdopterin <=> Diphosphate + Adenylated molybdopterin (R09726, EC 2.7.7.75). Catalysed by molybdopterin adenylyltransferase: DM57_2417.
(5) Adenylated molybdopterin => Molybdoenzyme molybdenum cofactor. Adenylated molybdopterin + Molybdate <=> Molybdoenzyme molybdenum cofactor + AMP + H2O (R09735, EC 2.10.1.1). Catalysed by molybdopterin molybdotransferase: DM57_2536, DM57_3031.

[Further reactions]
- GTP => 2,5-Diamino-6-(5-phospho-D-ribosylamino)pyrimidin-4(3H)-one. GTP + 4 H2O <=> Formate + 2,5-Diamino-6-(5-phospho-D-ribosylamino)pyrimidin-4(3H)-one + 2 Orthophosphate (R00425, EC 3.5.4.25). Catalysed by GTP cyclohydrolase II: DM57_10310, DM57_11450; 3,4-dihydroxy 2-butanone 4-phosphate synthase / GTP cyclohydrolase II: DM57_927.
- 7,8-Dihydroneopterin 3'-triphosphate => 6-Pyruvoyltetrahydropterin. 7,8-Dihydroneopterin 3'-triphosphate <=> 6-Pyruvoyltetrahydropterin + Triphosphate (R04286, EC 4.2.3.12). Catalysed by 6-pyruvoyltetrahydropterin/6-carboxytetrahydropterin synthase: DM57_2055.
- 7,8-Dihydroneopterin => 7,8-Dihydroxanthopterin. 7,8-Dihydroneopterin + Oxygen <=> 7,8-Dihydroxanthopterin + Formate + Glycolaldehyde (R11037, EC 1.13.11.81). Catalysed by 7,8-dihydroneopterin aldolase/epimerase/oxygenase: DM57_08820, DM57_2142.
- 7,8-Dihydroneopterin <=> 7,8-Dihydromonapterin (R11073, EC 5.1.99.8). Catalysed by 7,8-dihydroneopterin aldolase/epimerase/oxygenase: DM57_08820, DM57_2142.
- Dihydrofolate <=> Folate. Dihydrofolate + NAD+ <=> Folate + NADH + H+ (R02235, EC 1.5.1.3). Catalysed by dihydrofolate reductase: DM57_2413.
- Folate => Tetrahydrofolate. Tetrahydrofolate + 2 NAD+ <=> Folate + 2 NADH + 2 H+ (R00937, EC 1.5.1.3). Catalysed by dihydrofolate reductase: DM57_2413.
- Tetrahydrofolate <=> THF-L-glutamate. ATP + Tetrahydrofolate + L-Glutamate <=> ADP + Orthophosphate + THF-L-glutamate (R00942, EC 6.3.2.17). Catalysed by dihydrofolate synthase / folylpolyglutamate synthase: DM57_07400.
- Folate => Tetrahydrofolate. Tetrahydrofolate + 2 NADP+ <=> Folate + 2 NADPH + 2 H+ (R00940, EC 1.5.1.3). Catalysed by dihydrofolate reductase: DM57_2413.
- Dihydrofolate <=> Folate. Dihydrofolate + NADP+ <=> Folate + NADPH + H+ (R02236, EC 1.5.1.3). Catalysed by dihydrofolate reductase: DM57_2413.
- Tetrahydrobiopterin => 4a-Hydroxytetrahydrobiopterin. L-Phenylalanine + Tetrahydrobiopterin + Oxygen <=> L-Tyrosine + 4a-Hydroxytetrahydrobiopterin (R07211, EC 1.14.16.1). Catalysed by phenylalanine-4-hydroxylase: DM57_1726.
- 4a-Hydroxytetrahydrobiopterin => Dihydrobiopterin. 4a-Hydroxytetrahydrobiopterin <=> Dihydrobiopterin + H2O (R04734, EC 4.2.1.96). Catalysed by 4a-hydroxytetrahydrobiopterin dehydratase: DM57_1727.
- 7,8-Dihydrobiopterin => Tetrahydrobiopterin. Tetrahydrobiopterin + NADP+ <=> 7,8-Dihydrobiopterin + NADPH + H+ (R11765, EC 1.5.1.3). Catalysed by dihydrofolate reductase: DM57_2413.
- Molybdoenzyme molybdenum cofactor => Guanylyl molybdenum cofactor. Molybdoenzyme molybdenum cofactor + GTP <=> Guanylyl molybdenum cofactor + Diphosphate (R11581, EC 2.7.7.77). Catalysed by molybdenum cofactor guanylyltransferase: DM57_2537.
- Chorismate => 4-Amino-4-deoxychorismate. Chorismate + L-Glutamine <=> 4-Amino-4-deoxychorismate + L-Glutamate (R01716, EC 2.6.1.85). Catalysed by para-aminobenzoate synthetase / 4-amino-4-deoxychorismate lyase: DM57_1101.
- 4-Amino-4-deoxychorismate => 4-Aminobenzoate. 4-Amino-4-deoxychorismate <=> 4-Aminobenzoate + Pyruvate (R05553, EC 4.1.3.38). Catalysed by para-aminobenzoate synthetase / 4-amino-4-deoxychorismate lyase: DM57_1101.
- THF-polyglutamate <=> THF-polyglutamate. ATP + THF-polyglutamate(n) + L-Glutamate <=> ADP + Orthophosphate + THF-polyglutamate(n+1) (R04241, EC 6.3.2.17). Catalysed by dihydrofolate synthase / folylpolyglutamate synthase: DM57_07400.

[Modules complete in this genome]
- Tetrahydrofolate biosynthesis, GTP => THF (M00126)
- Molybdenum cofactor biosynthesis, GTP => molybdenum cofactor (M00880)
- PreQ1 biosynthesis, GTP => 7-Aminomethyl-7-deazaguanine (M00988)
